One subsystem of AGORA2 Salmonella enterica subsp enterica serovar Virchow str SL491, a genome-scale metabolic model of Salmonella enterica subsp enterica serovar Virchow str SL491, version 2.01: 18 reactions and 8 genes.

1. Hydrolysis of L-alanyl-L-aspartate, EC 3.4.11.23
   L-alanyl-L-aspartate + H2O ⇌ L-alanine + L-aspartate  (cytosol)
   Genes: (WP_001018211.1 or SEV_RS00185) or SEV_RS01990 or SEV_RS19695 or SEV_RS23460 or SEV_RS20600 or SEV_RS11760 or (SEV_RS01720 or SEV_RS20600)
   MetaNetX MNXR63966

2. Hydrolysis of L-alanyl-L-glutamine, EC 3.4.11.23
   L-alanyl-L-glutamine + H2O ⇌ L-alanine + L-glutamine  (cytosol)
   Genes: (WP_001018211.1 or SEV_RS00185) or SEV_RS01990 or SEV_RS19695 or SEV_RS23460 or SEV_RS20600 or SEV_RS11760 or (SEV_RS20600 or SEV_RS01720)
   MetaNetX MNXR63967

3. Hydrolysis of L-alanyl-L-glutamate, EC 3.4.11.23
   L-alanyl-L-glutamate + H2O ⇌ L-alanine + L-glutamate  (cytosol)
   Genes: (WP_001018211.1 or SEV_RS00185) or SEV_RS01990 or SEV_RS19695 or SEV_RS23460 or SEV_RS20600 or SEV_RS11760 or (SEV_RS20600 or SEV_RS01720)
   MetaNetX MNXR46338

4. Hydrolysis of L-alanylglycine, EC 3.4.11.23
   L-alanylglycine + H2O ⇌ L-alanine + Glycine  (cytosol)
   Genes: (SEV_RS00185 or WP_001018211.1) or SEV_RS01990 or SEV_RS19695 or SEV_RS23460 or SEV_RS20600 or SEV_RS11760 or (SEV_RS20600 or SEV_RS01720)
   MetaNetX MNXR63968

5. Hydrolysis of L-alanyl-L-histidine, EC 3.4.11.23
   L-alanyl-L-histidine + H2O ⇌ L-alanine + L-histidine  (cytosol)
   Genes: (WP_001018211.1 or SEV_RS00185) or SEV_RS01990 or SEV_RS19695 or SEV_RS23460 or SEV_RS20600 or SEV_RS11760 or (SEV_RS20600 or SEV_RS01720)
   MetaNetX MNXR63969

6. Hydrolysis of L-alanyl-L-leucine, EC 3.4.11.23
   L-alanyl-L-leucine + H2O ⇌ L-alanine + L-leucine  (cytosol)
   Genes: (SEV_RS00185 or WP_001018211.1) or SEV_RS01990 or SEV_RS19695 or SEV_RS23460 or SEV_RS20600 or SEV_RS11760 or (SEV_RS01720 or SEV_RS20600)
   MetaNetX MNXR14387

7. Hydrolysis of L-alanyl-L-threonine, EC 3.4.11.23
   L-alanyl-L-threonine + H2O ⇌ L-alanine + L-threonine  (cytosol)
   Genes: (SEV_RS00185 or WP_001018211.1) or SEV_RS01990 or SEV_RS19695 or SEV_RS23460 or SEV_RS20600 or SEV_RS11760 or (SEV_RS01720 or SEV_RS20600)
   MetaNetX MNXR80879

8. Hydrolysis of L-methionyl-L-alanine, EC 3.4.11.23
   H2O + L-methionyl-L-alanine ⇌ L-alanine + L-methionine  (cytosol)
   Genes: (WP_001018211.1 or SEV_RS00185) or SEV_RS01990 or SEV_RS19695 or SEV_RS23460 or SEV_RS20600 or SEV_RS11760 or (SEV_RS20600 or SEV_RS01720)
   MetaNetX MNXR80876

9. Hydrolysis of Glycyl-L-methionine, EC 3.4.11.23
   Glycyl-L-methionine + H2O ⇌ Glycine + L-methionine  (cytosol)
   Genes: (WP_001018211.1 or SEV_RS00185) or SEV_RS01990 or SEV_RS19695 or SEV_RS23460 or SEV_RS20600 or SEV_RS11760 or (SEV_RS01720 or SEV_RS20600)
   MetaNetX MNXR63965

10. Hydrolysis of Glycyl-L-asparagine, EC 3.4.11.23
   Glycyl-L-asparagine + H2O ⇌ L-asparagine + Glycine  (cytosol)
   Genes: (SEV_RS00185 or WP_001018211.1) or SEV_RS01990 or SEV_RS19695 or SEV_RS23460 or SEV_RS20600 or SEV_RS11760 or (SEV_RS20600 or SEV_RS01720)
   MetaNetX MNXR63971

11. Hydrolysis of Glycyl-L-aspartate, EC 3.4.11.23
   Glycyl-L-aspartate + H2O ⇌ L-aspartate + Glycine  (cytosol)
   Genes: (WP_001018211.1 or SEV_RS00185) or SEV_RS01990 or SEV_RS19695 or SEV_RS23460 or SEV_RS20600 or SEV_RS11760 or (SEV_RS20600 or SEV_RS01720)
   MetaNetX MNXR63975

12. Hydrolysis of Glycyl-L-glutamine, EC 3.4.11.23
   Glycyl-L-glutamine + H2O ⇌ L-glutamine + Glycine  (cytosol)
   Genes: (SEV_RS00185 or WP_001018211.1) or SEV_RS01990 or SEV_RS19695 or SEV_RS23460 or SEV_RS20600 or SEV_RS11760 or (SEV_RS20600 or SEV_RS01720)
   MetaNetX MNXR63972

13. Hydrolysis of Glycyl-L-glutamate, EC 3.4.11.23
   Glycyl-L-glutamate + H2O ⇌ L-glutamate + Glycine  (cytosol)
   Genes: (SEV_RS00185 or WP_001018211.1) or SEV_RS01990 or SEV_RS19695 or SEV_RS23460 or SEV_RS20600 or SEV_RS11760 or (SEV_RS01720 or SEV_RS20600)
   MetaNetX MNXR63973

14. Hydrolysis of Glycylleucine, EC 3.4.11.2
   Glycylleucine + H2O ⇌ Glycine + L-leucine  (cytosol)
   Genes: (SEV_RS00185 or WP_001018211.1) or SEV_RS01990 or SEV_RS19695 or SEV_RS23460 or SEV_RS20600 or SEV_RS11760 or (SEV_RS20600 or SEV_RS01720)
   MetaNetX MNXR100349

15. Hydrolysis of Glycylphenylalanine, EC 3.4.11.2
   Glycylphenylalanine + H2O ⇌ Glycine + L-phenylalanine  (cytosol)
   Genes: (SEV_RS00185 or WP_001018211.1) or SEV_RS01990 or SEV_RS19695 or SEV_RS23460 or SEV_RS20600 or SEV_RS11760 or (SEV_RS01720 or SEV_RS20600)
   MetaNetX MNXR100357

16. Hydrolysis of Prolylglycine, EC 3.4.13.18
   Glycylproline + H2O ⇌ Glycine + L-proline  (cytosol)
   Genes: (WP_001018211.1 or SEV_RS00185) or SEV_RS01990 or SEV_RS19695 or SEV_RS23460 or SEV_RS20600 or SEV_RS11760 or (SEV_RS01720 or SEV_RS20600)
   MetaNetX MNXR100360

17. Hydrolysis of Glycyl-L-tyrosine, EC 3.4.11.23
   Glycyl-L-tyrosine + H2O ⇌ Glycine + L-tyrosine  (cytosol)
   Genes: (SEV_RS00185 or WP_001018211.1) or SEV_RS01990 or SEV_RS19695 or SEV_RS23460 or SEV_RS20600 or SEV_RS11760 or (SEV_RS20600 or SEV_RS01720)
   MetaNetX MNXR29607

18. Gly-Cys aminopeptidase
   Gly-Cys + H2O → L-cysteine + Glycine  (cytosol)
   Genes: (SEV_RS00185 or WP_001018211.1) or SEV_RS01990 or SEV_RS19695 or SEV_RS23460 or SEV_RS20600 or SEV_RS11760 or (SEV_RS20600 or SEV_RS01720)
   MetaNetX MNXR29604

Subsystem: Peptide metabolism